One subsystem of 142.3 (emmamglass/PATHGENN), a genome-scale metabolic model of Borrelia turicatae: 6 reactions and 9 genes.
The model file names no subsystems; reactions are grouped by the subsystem or pathway that their identifiers have in BiGG, VMH, KEGG or MetaCyc, so a group may be only a fragment of its pathway.
Identifiers like btu:BT0_B14 are KEGG genes, often of other species, which seem to stand in for this genome's matching genes.

- Maltose + Protein N-pros-phosphohistidine <-> maltose-6-phosphate + Protein histidine in the cytosol. Protein-N(pai)-phosphohistidine:sugar N(pai)-phosphotransferase (EC 2.7.1.69), encoded by btu:BT0_B14 or btu:BT0559 or btu:BT0116 or btu:BT0_B15 or btu:BT0645.
- TRHL + Protein N-pros-phosphohistidine <-> Trehalose 6-phosphate + Protein histidine in the cytosol. rxn11965 (EC 2.7.1.69), encoded by btu:BT0559.
- Sucrose + Protein N-pros-phosphohistidine <-> 6-Phosphosucrose + Protein histidine in the cytosol. R06212 (EC 2.7.1.69), encoded by ehl:EHLA_2444.
- Amylose + Glucose-1-phosphate <-> Starch + Phosphate in the cytosol. 1,4-alpha-D-Glucan:orthophosphate alpha-D-glucosyltransferase (EC 2.4.1.1), encoded by btu:BT0166.
- TRHL + H2O <-> 2 D-Glucose in the cytosol. Alpha,Alpha-Trehalase (Vacuolar) (EC 3.2.1.28), encoded by grs:C7S20_11925.
- UDPglucuronate <-> UDPgalacturonate in the cytosol. UDP glucuronic epimerase (EC 5.1.3.6), encoded by bpak:X966_02220.

Genes: btu:BT0_B14, btu:BT0559, btu:BT0116, btu:BT0_B15, btu:BT0645, btu:BT0166, grs:C7S20_11925, ehl:EHLA_2444, bpak:X966_02220

Subsystem: Starch and sucrose metabolism